A KEGG organism pathway
Organism: Actinomyces sp. 432 (Prokaryotes > Bacteria > Actinomycetota > Actinomyces)
Genes are placed on KEGG's reference pathway by orthology. The organism may not use every step.
Only part of this genome's gene assignments is listed here.

## Reaction sequence 1 (genes listed for only part of it)
1) D-Glucose 1-phosphate => ADP-glucose. ATP + D-Glucose 1-phosphate <=> Diphosphate + ADP-glucose (R00948, EC 2.7.7.27). Catalysed by glucose-1-phosphate adenylyltransferase: glgC (CWT12_06970).
2) ADP-glucose => Amylose. Reaction R02421.
3) Amylose => Starch. Reaction R02110.
4) Starch => Maltodextrin. Starch + n H2O <=> (n+1) Maltodextrin (R11261, EC 3.2.1.68). Catalysed by isoamylase: glgX (CWT12_04455), glgX (CWT12_06095).
5) Maltodextrin <=> 1-alpha-D-[(1->4)-alpha-D-Glucosyl](n-1)-alpha-D-glucopyranoside (R01824, EC 5.4.99.15). Catalysed by (1->4)-alpha-D-glucan 1-alpha-D-glucosylmutase: treY (CWT12_06100).
6) 1-alpha-D-[(1->4)-alpha-D-Glucosyl](n-1)-alpha-D-glucopyranoside => alpha,alpha-Trehalose. Reaction R11256.

## Further reactions
* Starch => D-Glucose 1-phosphate. Starch + Orthophosphate <=> Amylose + D-Glucose 1-phosphate (R02111, EC 2.4.1.1). Catalysed by 4-alpha-glucanotransferase: malQ (CWT12_03520).
* D-Glucose => D-Glucose 6-phosphate. ATP + D-Glucose <=> ADP + D-Glucose 6-phosphate (R00299, EC 2.7.1.2). Catalysed by glucokinase: CWT12_00320, CWT12_08720.
* D-Glucose + ADP-glucose => alpha,alpha-Trehalose. ADP-glucose + D-Glucose <=> alpha,alpha-Trehalose + ADP (R08946, EC 2.4.1.245). Catalysed by trehalose synthase: CWT12_01250.
* D-Glucose + UDP-glucose => alpha,alpha-Trehalose. UDP-glucose + D-Glucose <=> alpha,alpha-Trehalose + UDP (R11306, EC 2.4.1.245). Catalysed by trehalose synthase: CWT12_01250.
* alpha,alpha-Trehalose => alpha,alpha'-Trehalose 6-phosphate. alpha,alpha-Trehalose + Protein N(pi)-phospho-L-histidine <=> alpha,alpha'-Trehalose 6-phosphate + Protein histidine (R02780, EC 2.7.1.201). Catalysed by sugar PTS system EIIA component: CWT12_03525.
* alpha-Maltose 1-phosphate => Amylose. alpha-Maltose 1-phosphate + Amylose(n) <=> Orthophosphate + Amylose(n+2) (R09994, EC 2.4.99.16). Catalysed by starch synthase (maltosyl-transferring): CWT12_04445.
* Cellobiose => D-Glucose. Cellobiose + H2O <=> 2 D-Glucose (R00306, EC 3.2.1.21). Catalysed by beta-glucosidase: CWT12_04295, CWT12_07205, CWT12_07210, CWT12_07220, CWT12_07680, CWT12_09785; beta-glucosidase: CWT12_01395, CWT12_01960, CWT12_02005.
* 6-Phospho-beta-D-glucosyl-(1,4)-D-glucose => D-Glucose 6-phosphate + D-Glucose. 6-Phospho-beta-D-glucosyl-(1,4)-D-glucose + H2O <=> D-Glucose + D-Glucose 6-phosphate (R00839, EC 3.2.1.86). Catalysed by 6-phospho-beta-glucosidase: CWT12_05320.
* Cellodextrin => Cellobiose + D-Glucose. Cellodextrin + (n-2) H2O <=> (n-2) D-Glucose + Cellobiose (R02887, EC 3.2.1.21). Catalysed by beta-glucosidase: CWT12_04295, CWT12_07205, CWT12_07210, CWT12_07220, CWT12_07680, CWT12_09785; beta-glucosidase: CWT12_01395, CWT12_01960, CWT12_02005.
* Starch <=> Dextrin + Maltose (R02112, EC 3.2.1.133). Catalysed by cyclomaltodextrinase / maltogenic alpha-amylase / neopullulanase: CWT12_04285.
* Maltose => D-Glucose. Maltose + H2O <=> 2 D-Glucose (R00028, EC 3.2.1.20). Catalysed by alpha-glucosidase: CWT12_04305, CWT12_06660.
* Maltose => Maltose 6'-phosphate. Protein N(pi)-phospho-L-histidine + Maltose <=> Protein histidine + Maltose 6'-phosphate (R04111, EC 2.7.1.208). Catalysed by sugar PTS system EIIA component: CWT12_03525.
* Maltose => D-Glucose + Amylose. Amylose + n D-Glucose <=> n Maltose (R05196, EC 2.4.1.25). Catalysed by 4-alpha-glucanotransferase: malQ.
* Cyclomaltodextrin => Maltodextrin. Cyclomaltodextrin + H2O <=> Maltodextrin (R03122, EC 3.2.1.54). Catalysed by cyclomaltodextrinase / maltogenic alpha-amylase / neopullulanase: CWT12_04285.
* Maltodextrin => Maltose. Maltodextrin + H2O <=> Maltose (R11262, EC 3.2.1.133). Catalysed by cyclomaltodextrinase / maltogenic alpha-amylase / neopullulanase: CWT12_04285.
* Sucrose => D-Glucose + D-Fructose. Sucrose + H2O <=> D-Fructose + D-Glucose (R00801, EC 3.2.1.20, 3.2.1.26). Catalysed by alpha-glucosidase: CWT12_04305, CWT12_06660; beta-fructofuranosidase: CWT12_06760.
* Sucrose => Sucrose 6-phosphate. Sucrose + Protein N(pi)-phospho-L-histidine <=> Sucrose 6-phosphate + Protein histidine (R00811, EC 2.7.1.211). Catalysed by sucrose PTS system EIIBCA or EIIBC component: CWT12_05570.
* Sucrose 6-phosphate => D-Fructose + D-Glucose 6-phosphate. Sucrose 6-phosphate + H2O <=> D-Fructose + D-Glucose 6-phosphate (R03921, EC 3.2.1.26). Catalysed by beta-fructofuranosidase: CWT12_06760.
* beta-D-Glucoside => D-Glucose. beta-D-Glucoside + H2O <=> D-Glucose + ROH (R03527, EC 3.2.1.21). Catalysed by beta-glucosidase: CWT12_04295, CWT12_07205, CWT12_07210, CWT12_07220, CWT12_07680, CWT12_09785; beta-glucosidase: CWT12_01395, CWT12_01960, CWT12_02005.

Name of this pathway: Starch and sucrose metabolism - Actinomyces sp. 432
KEGG pathway actz00500
Class: Metabolism > Carbohydrate metabolism
